Others in Escherichia coli P0299438 4
Subsystem of AGORA2 Escherichia coli P0299438 4, a genome-scale metabolic model of Escherichia coli P0299438 4, version 2.01. It holds 4 reactions and 4 genes.

reaction | equation | compartment | EC | gene rule | PMID
CRNCDH: Carnityl-CoA dehydratse | L-Carnitinyl-CoA <-> crotonobetainyl-CoA + H2O | cytosol | 4.2.1.149 | ECP02994384_RS00255 | -
DHBS: 2,3-dihydroxybenzoate adenylate synthase | 2,3-Dihydroxybenzoate + ATP + H+ -> (2,3-Dihydroxybenzoyl)adenylate + Diphosphate | cytosol | 2.7.7.58 | ECP02994384_RS03390 | -
PRODTHLOX: NADPH protein-disulfide oxidoreductase | NADP+ + Protein dithiol <-> H+ + NADPH + Protein disulfide | cytosol | - | ECP02994384_RS23900 | -
TRDOXOX: Peptide-methionine thioredoxin-disulfide S-oxidoreductase | H2O + Peptide-L-methionine + Oxidized thioredoxin <-> Peptide-L-methionine (R)-S-oxide + Reduced thioredoxin | cytosol | - | ECP02994384_RS10400 | -

Genes: ECP02994384_RS00255, ECP02994384_RS03390, ECP02994384_RS23900, ECP02994384_RS10400